Tyrosine metabolism in Coprobacter secundus == Gabonia massiliensis (metagenomic species pangenome msp_0198)
Subsystem of Gut microbiome atlas model msp_0198, a genome-scale metabolic model of Coprobacter secundus == Gabonia massiliensis (metagenomic species pangenome msp_0198). It holds 3 reactions.
The model file names no subsystems; reactions are grouped by the subsystem or pathway that their identifiers have in BiGG, VMH, KEGG or MetaCyc, so a group may be only a fragment of its pathway.

reaction | equation | compartment | EC | gene rule | PMID
rxn00801: 3-Fumarylpyruvate acylhydrolase | H2O + 3-Fumarylpyruvate -> Pyruvate + H+ + Fumarate | cytosol | 3.7.1.5 | - | -
rxn01946: 4-Hydroxyphenylacetate:CoA ligase (AMP-forming) | ATP + CoA + H+ + 4-Hydroxyphenylacetate -> PPi + AMP + 4-Hydroxyphenylacetyl-CoA | cytosol | 6.2.1.30, 6.2.1.- | - | -
rxn03333: 3,4-Dihydroxyphenylethyleneglycol:NAD+ oxidoreductase | NADH + H+ + 3,4-Dihydroxymandelaldehyde -> NAD + 3,4-Dihydroxyphenylethyleneglycol | cytosol | 1.1.1.1 | - | -